2702.333 (emmamglass/bacterialvaginosis_interactions): Arginine and proline metabolism
Organism: Gardnerella vaginalis
12 reactions and 10 genes.
The model file names no subsystems; reactions are grouped by the subsystem or pathway that their identifiers have in BiGG, VMH, KEGG or MetaCyc, so a group may be only a fragment of its pathway.
Gene identifiers with a prefix, such as lagg:B0E33_10030, appear to be sequence matches in KEGG and can belong to other species.

- 4-Guanidinobutanamide + H2O => 4-Guanidinobutanoate + NH3 in the cytosol. 4-Guanidinobutanamide amidohydrolase (EC 3.5.1.4), encoded by lagg:B0E33_10030 or vei:Veis_0353.
- (2S,4R)-2-amino-4-hydroxypentanedioate + 2-Oxoglutarate <=> (2R)-2-hydroxy-4-oxopentanedioate + L-Glutamate in the cytosol. L-erythro-4-Hydroxyglutamate:2-oxoglutarate aminotransferase (EC 2.6.1.1, 2.6.1.23), encoded by gva:HMPREF0424_1220.
- ATP + L-Glutamate <=> ADP + L-Glutamyl 5-phosphate in the cytosol. ATP-L-glutamate 5-phosphotransferase (EC 2.7.2.11), encoded by gva:HMPREF0424_1221.
- L-Glutamyl 5-phosphate + NADPH + H+ => L-Glutamate5-semialdehyde + NADP + Phosphate in the cytosol. Glutamate-5-Semialdehyde Dehydrogenase, Glyoxysome (EC 1.2.1.41), encoded by gva:HMPREF0424_1018.
- O2 + gamma-L-Glutamylputrescine + H2O => gamma-glutamyl-gamma-butyraldehyde + H2O2 + NH3 in the cytosol. rxn05124 (EC 1.4.3.-, 1.4.3.M3), encoded by bac:BamMC406_5161.
- trans-4-Hydroxy-L-proline + NAD <=> 3-Hydroxy-L-1-pyrroline-5-carboxylate + NADH + 2 H+ in the cytosol. HPROa (EC 1.5.1.2), encoded by gva:HMPREF0424_0647.
- NADP + trans-4-Hydroxy-L-proline <=> NADPH + 2 H+ + 3-Hydroxy-L-1-pyrroline-5-carboxylate in the cytosol. L-hydroxyproline dehydrogenase (NADP) (EC 1.5.1.2), encoded by gva:HMPREF0424_0647.
- Putrescine + Acetyl-CoA => N-Acetylputrescine + CoA + H+ in the cytosol. Acetyl-Coa:Putrescine N-Acetyltransferase (EC 2.3.1.57), encoded by vmi:AL543_00640.
- Ornithine => L-Proline + NH3 in the cytosol. L-Ornithine Ammonia-Lyase (Cyclizing; L-Proline-Forming) (EC 4.3.1.12), encoded by car:cauri_1343.
- L-Proline + NADP <=> 1-Pyrroline-5-carboxylate + NADPH + 2 H+ in the cytosol. 1-pyrroline-5-carboxylate reductase (EC 1.5.1.2), encoded by gva:HMPREF0424_0647.
- NAD + L-Proline <=> NADH + 2 H+ + 1-Pyrroline-5-carboxylate in the cytosol. 1-pyrroline-5-carboxylate reductase (EC 1.5.1.2), encoded by gva:HMPREF0424_0647.
- L-Proline => D-Proline in the cytosol. Proline Racemase (EC 5.1.1.4), encoded by hdi:HDIA_0807.

Genes: gva:HMPREF0424_1018, lagg:B0E33_10030, vei:Veis_0353, gva:HMPREF0424_1220, bac:BamMC406_5161, gva:HMPREF0424_0647, vmi:AL543_00640, hdi:HDIA_0807, gva:HMPREF0424_1221, car:cauri_1343